Transport in Achromobacter insuavis (part 3 of 3)
Subsystem of Achromobacter_insuavis_AXX-A_fna_assembly_RAST_fbamodel_SEED_model (opencobra/COBRA.papers), a genome-scale metabolic model of Achromobacter insuavis. It holds 167 reactions and 329 genes.
The model file names no subsystems; reactions are grouped by the subsystem or pathway that their identifiers have in BiGG, VMH, KEGG or MetaCyc, so a group may be only a fragment of its pathway.

- H2O [cytosol_0] + ATP [cytosol_0] + Gly-Leu [extracellular_0] -> ADP [cytosol_0] + Phosphate [cytosol_0] + H+ [cytosol_0] + Gly-Leu [cytosol_0]. Gly-Leu ABC transporters (EC 3.A.1.5.-), encoded by (Achromobacter_insuavis_AXX-A.fna_assembly.RAST.CDS.2104 or Achromobacter_insuavis_AXX-A.fna_assembly.RAST.CDS.6258 or Achromobacter_insuavis_AXX-A.fna_assembly.RAST.CDS.5162 or Achromobacter_insuavis_AXX-A.fna_assembly.RAST.CDS.5053 or Achromobacter_insuavis_AXX-A.fna_assembly.RAST.CDS.440 or Achromobacter_insuavis_AXX-A.fna_assembly.RAST.CDS.3286 or Achromobacter_insuavis_AXX-A.fna_assembly.RAST.CDS.4385) or (Achromobacter_insuavis_AXX-A.fna_assembly.RAST.CDS.5389 or Achromobacter_insuavis_AXX-A.fna_assembly.RAST.CDS.4116 or Achromobacter_insuavis_AXX-A.fna_assembly.RAST.CDS.5164) or (Achromobacter_insuavis_AXX-A.fna_assembly.RAST.CDS.5054 or Achromobacter_insuavis_AXX-A.fna_assembly.RAST.CDS.2454 or Achromobacter_insuavis_AXX-A.fna_assembly.RAST.CDS.3162 or Achromobacter_insuavis_AXX-A.fna_assembly.RAST.CDS.3287 or Achromobacter_insuavis_AXX-A.fna_assembly.RAST.CDS.4384 or Achromobacter_insuavis_AXX-A.fna_assembly.RAST.CDS.2103 or Achromobacter_insuavis_AXX-A.fna_assembly.RAST.CDS.439 or Achromobacter_insuavis_AXX-A.fna_assembly.RAST.CDS.2548) or (Achromobacter_insuavis_AXX-A.fna_assembly.RAST.CDS.6181 or Achromobacter_insuavis_AXX-A.fna_assembly.RAST.CDS.3401 or Achromobacter_insuavis_AXX-A.fna_assembly.RAST.CDS.2555 or Achromobacter_insuavis_AXX-A.fna_assembly.RAST.CDS.220 or Achromobacter_insuavis_AXX-A.fna_assembly.RAST.CDS.2551 or Achromobacter_insuavis_AXX-A.fna_assembly.RAST.CDS.3290 or Achromobacter_insuavis_AXX-A.fna_assembly.RAST.CDS.1362) or (Achromobacter_insuavis_AXX-A.fna_assembly.RAST.CDS.4377 or Achromobacter_insuavis_AXX-A.fna_assembly.RAST.CDS.6256 or Achromobacter_insuavis_AXX-A.fna_assembly.RAST.CDS.5722 or Achromobacter_insuavis_AXX-A.fna_assembly.RAST.CDS.4118 or Achromobacter_insuavis_AXX-A.fna_assembly.RAST.CDS.5166 or Achromobacter_insuavis_AXX-A.fna_assembly.RAST.CDS.1143 or Achromobacter_insuavis_AXX-A.fna_assembly.RAST.CDS.2100 or Achromobacter_insuavis_AXX-A.fna_assembly.RAST.CDS.441 or Achromobacter_insuavis_AXX-A.fna_assembly.RAST.CDS.3404 or Achromobacter_insuavis_AXX-A.fna_assembly.RAST.CDS.5391).
- H2O [cytosol_0] + ATP [cytosol_0] + L-Isoleucine [extracellular_0] -> ADP [cytosol_0] + Phosphate [cytosol_0] + H+ [cytosol_0] + L-Isoleucine [cytosol_0]. nonpolar amino acid transporting ATPase (EC 3.6.3.22), encoded by (Achromobacter_insuavis_AXX-A.fna_assembly.RAST.CDS.1277 or Achromobacter_insuavis_AXX-A.fna_assembly.RAST.CDS.174 or Achromobacter_insuavis_AXX-A.fna_assembly.RAST.CDS.1616 or Achromobacter_insuavis_AXX-A.fna_assembly.RAST.CDS.3826 or Achromobacter_insuavis_AXX-A.fna_assembly.RAST.CDS.2709 or Achromobacter_insuavis_AXX-A.fna_assembly.RAST.CDS.4827 or Achromobacter_insuavis_AXX-A.fna_assembly.RAST.CDS.3479 or Achromobacter_insuavis_AXX-A.fna_assembly.RAST.CDS.1578 or Achromobacter_insuavis_AXX-A.fna_assembly.RAST.CDS.2800 or Achromobacter_insuavis_AXX-A.fna_assembly.RAST.CDS.1788 or Achromobacter_insuavis_AXX-A.fna_assembly.RAST.CDS.2586 or Achromobacter_insuavis_AXX-A.fna_assembly.RAST.CDS.6070 or Achromobacter_insuavis_AXX-A.fna_assembly.RAST.CDS.2001 or Achromobacter_insuavis_AXX-A.fna_assembly.RAST.CDS.5904 or Achromobacter_insuavis_AXX-A.fna_assembly.RAST.CDS.2907 or Achromobacter_insuavis_AXX-A.fna_assembly.RAST.CDS.3487 or Achromobacter_insuavis_AXX-A.fna_assembly.RAST.CDS.4912 or Achromobacter_insuavis_AXX-A.fna_assembly.RAST.CDS.1798 or Achromobacter_insuavis_AXX-A.fna_assembly.RAST.CDS.3144 or Achromobacter_insuavis_AXX-A.fna_assembly.RAST.CDS.4911) or (Achromobacter_insuavis_AXX-A.fna_assembly.RAST.CDS.4895 or Achromobacter_insuavis_AXX-A.fna_assembly.RAST.CDS.4823 or Achromobacter_insuavis_AXX-A.fna_assembly.RAST.CDS.1785 or Achromobacter_insuavis_AXX-A.fna_assembly.RAST.CDS.4907) or (Achromobacter_insuavis_AXX-A.fna_assembly.RAST.CDS.4909 or Achromobacter_insuavis_AXX-A.fna_assembly.RAST.CDS.5906 or Achromobacter_insuavis_AXX-A.fna_assembly.RAST.CDS.3827 or Achromobacter_insuavis_AXX-A.fna_assembly.RAST.CDS.1796 or Achromobacter_insuavis_AXX-A.fna_assembly.RAST.CDS.3484 or Achromobacter_insuavis_AXX-A.fna_assembly.RAST.CDS.2707 or Achromobacter_insuavis_AXX-A.fna_assembly.RAST.CDS.2003 or Achromobacter_insuavis_AXX-A.fna_assembly.RAST.CDS.2798 or Achromobacter_insuavis_AXX-A.fna_assembly.RAST.CDS.2904 or Achromobacter_insuavis_AXX-A.fna_assembly.RAST.CDS.6072 or Achromobacter_insuavis_AXX-A.fna_assembly.RAST.CDS.1576 or Achromobacter_insuavis_AXX-A.fna_assembly.RAST.CDS.1614 or Achromobacter_insuavis_AXX-A.fna_assembly.RAST.CDS.2584 or Achromobacter_insuavis_AXX-A.fna_assembly.RAST.CDS.1275 or Achromobacter_insuavis_AXX-A.fna_assembly.RAST.CDS.4825) or (Achromobacter_insuavis_AXX-A.fna_assembly.RAST.CDS.4910 or Achromobacter_insuavis_AXX-A.fna_assembly.RAST.CDS.5908 or Achromobacter_insuavis_AXX-A.fna_assembly.RAST.CDS.6071 or Achromobacter_insuavis_AXX-A.fna_assembly.RAST.CDS.2799 or Achromobacter_insuavis_AXX-A.fna_assembly.RAST.CDS.3488 or Achromobacter_insuavis_AXX-A.fna_assembly.RAST.CDS.1615 or Achromobacter_insuavis_AXX-A.fna_assembly.RAST.CDS.1577 or Achromobacter_insuavis_AXX-A.fna_assembly.RAST.CDS.1794 or Achromobacter_insuavis_AXX-A.fna_assembly.RAST.CDS.3825 or Achromobacter_insuavis_AXX-A.fna_assembly.RAST.CDS.4826 or Achromobacter_insuavis_AXX-A.fna_assembly.RAST.CDS.1787 or Achromobacter_insuavis_AXX-A.fna_assembly.RAST.CDS.2908 or Achromobacter_insuavis_AXX-A.fna_assembly.RAST.CDS.173 or Achromobacter_insuavis_AXX-A.fna_assembly.RAST.CDS.551) or (Achromobacter_insuavis_AXX-A.fna_assembly.RAST.CDS.2583 or Achromobacter_insuavis_AXX-A.fna_assembly.RAST.CDS.3146 or Achromobacter_insuavis_AXX-A.fna_assembly.RAST.CDS.1795 or Achromobacter_insuavis_AXX-A.fna_assembly.RAST.CDS.1786 or Achromobacter_insuavis_AXX-A.fna_assembly.RAST.CDS.2905 or Achromobacter_insuavis_AXX-A.fna_assembly.RAST.CDS.3485 or Achromobacter_insuavis_AXX-A.fna_assembly.RAST.CDS.2706 or Achromobacter_insuavis_AXX-A.fna_assembly.RAST.CDS.4824 or Achromobacter_insuavis_AXX-A.fna_assembly.RAST.CDS.4908 or Achromobacter_insuavis_AXX-A.fna_assembly.RAST.CDS.5907 or Achromobacter_insuavis_AXX-A.fna_assembly.RAST.CDS.6073 or Achromobacter_insuavis_AXX-A.fna_assembly.RAST.CDS.3477 or Achromobacter_insuavis_AXX-A.fna_assembly.RAST.CDS.1613 or Achromobacter_insuavis_AXX-A.fna_assembly.RAST.CDS.1274 or Achromobacter_insuavis_AXX-A.fna_assembly.RAST.CDS.1575 or Achromobacter_insuavis_AXX-A.fna_assembly.RAST.CDS.2797 or Achromobacter_insuavis_AXX-A.fna_assembly.RAST.CDS.2002 or Achromobacter_insuavis_AXX-A.fna_assembly.RAST.CDS.172).
- H+ [extracellular_0] + L-Isoleucine [extracellular_0] <-> L-Isoleucine [cytosol_0] + H+ [cytosol_0]. Branched chain amino acid:H+ symporter (Isoleucine), encoded by unknown gene.
- H2O [cytosol_0] + ATP [cytosol_0] + BIOT [extracellular_0] -> ADP [cytosol_0] + Phosphate [cytosol_0] + H+ [cytosol_0] + BIOT [cytosol_0]. Biotin ABC transporter, encoded by Achromobacter_insuavis_AXX-A.fna_assembly.RAST.CDS.3475.
- H+ [extracellular_0] + BIOT [extracellular_0] <-> H+ [cytosol_0] + BIOT [cytosol_0]. Biotin uptake, encoded by unknown gene.
- H+ [extracellular_0] + K+ [cytosol_0] <-> H+ [cytosol_0] + K+ [extracellular_0]. potassium transport out via proton antiport (EC 2.A.37.-.-), encoded by Achromobacter_insuavis_AXX-A.fna_assembly.RAST.CDS.1702 or Achromobacter_insuavis_AXX-A.fna_assembly.RAST.CDS.1703 or Achromobacter_insuavis_AXX-A.fna_assembly.RAST.CDS.3972.
- H2O [cytosol_0] + ATP [cytosol_0] + Mn2+ [extracellular_0] -> ADP [cytosol_0] + Phosphate [cytosol_0] + Mn2+ [cytosol_0] + H+ [cytosol_0]. ABC type manganese permease complex (EC 3.6.3.35, 3.A.1.15.-, 7.2.2.c), encoded by Achromobacter_insuavis_AXX-A.fna_assembly.RAST.CDS.5146 and Achromobacter_insuavis_AXX-A.fna_assembly.RAST.CDS.5143 and Achromobacter_insuavis_AXX-A.fna_assembly.RAST.CDS.5147 and Achromobacter_insuavis_AXX-A.fna_assembly.RAST.CDS.5144.
- H2O [cytosol_0] + ATP [cytosol_0] + Vitamin B12 [extracellular_0] -> ADP [cytosol_0] + Phosphate [cytosol_0] + H+ [cytosol_0] + Vitamin B12 [cytosol_0]. Vitamin ABC transport, encoded by Achromobacter_insuavis_AXX-A.fna_assembly.RAST.CDS.142 and Achromobacter_insuavis_AXX-A.fna_assembly.RAST.CDS.2642.
- H+ [extracellular_0] + Choline [extracellular_0] <-> H+ [cytosol_0] + Choline [cytosol_0]. choline transport via proton symport, encoded by Achromobacter_insuavis_AXX-A.fna_assembly.RAST.CDS.3414.
- H2O [cytosol_0] + ATP [cytosol_0] + gly-glu-L [extracellular_0] -> ADP [cytosol_0] + Phosphate [cytosol_0] + H+ [cytosol_0] + gly-glu-L [cytosol_0]. Dipeptide transport via ABC system (gly-glu), encoded by (Achromobacter_insuavis_AXX-A.fna_assembly.RAST.CDS.4385 or Achromobacter_insuavis_AXX-A.fna_assembly.RAST.CDS.3286 or Achromobacter_insuavis_AXX-A.fna_assembly.RAST.CDS.5053 or Achromobacter_insuavis_AXX-A.fna_assembly.RAST.CDS.440 or Achromobacter_insuavis_AXX-A.fna_assembly.RAST.CDS.5162 or Achromobacter_insuavis_AXX-A.fna_assembly.RAST.CDS.6258 or Achromobacter_insuavis_AXX-A.fna_assembly.RAST.CDS.2104) or (Achromobacter_insuavis_AXX-A.fna_assembly.RAST.CDS.5389 or Achromobacter_insuavis_AXX-A.fna_assembly.RAST.CDS.5164 or Achromobacter_insuavis_AXX-A.fna_assembly.RAST.CDS.4116) or (Achromobacter_insuavis_AXX-A.fna_assembly.RAST.CDS.4384 or Achromobacter_insuavis_AXX-A.fna_assembly.RAST.CDS.439 or Achromobacter_insuavis_AXX-A.fna_assembly.RAST.CDS.2103 or Achromobacter_insuavis_AXX-A.fna_assembly.RAST.CDS.2548 or Achromobacter_insuavis_AXX-A.fna_assembly.RAST.CDS.5054 or Achromobacter_insuavis_AXX-A.fna_assembly.RAST.CDS.2454 or Achromobacter_insuavis_AXX-A.fna_assembly.RAST.CDS.3162 or Achromobacter_insuavis_AXX-A.fna_assembly.RAST.CDS.3287) or (Achromobacter_insuavis_AXX-A.fna_assembly.RAST.CDS.3290 or Achromobacter_insuavis_AXX-A.fna_assembly.RAST.CDS.1362 or Achromobacter_insuavis_AXX-A.fna_assembly.RAST.CDS.6181 or Achromobacter_insuavis_AXX-A.fna_assembly.RAST.CDS.3401 or Achromobacter_insuavis_AXX-A.fna_assembly.RAST.CDS.2555 or Achromobacter_insuavis_AXX-A.fna_assembly.RAST.CDS.220 or Achromobacter_insuavis_AXX-A.fna_assembly.RAST.CDS.2551) or (Achromobacter_insuavis_AXX-A.fna_assembly.RAST.CDS.5391 or Achromobacter_insuavis_AXX-A.fna_assembly.RAST.CDS.2100 or Achromobacter_insuavis_AXX-A.fna_assembly.RAST.CDS.441 or Achromobacter_insuavis_AXX-A.fna_assembly.RAST.CDS.3404 or Achromobacter_insuavis_AXX-A.fna_assembly.RAST.CDS.1143 or Achromobacter_insuavis_AXX-A.fna_assembly.RAST.CDS.5166 or Achromobacter_insuavis_AXX-A.fna_assembly.RAST.CDS.5722 or Achromobacter_insuavis_AXX-A.fna_assembly.RAST.CDS.4118 or Achromobacter_insuavis_AXX-A.fna_assembly.RAST.CDS.4377 or Achromobacter_insuavis_AXX-A.fna_assembly.RAST.CDS.6256).
- H2O [cytosol_0] + ATP [cytosol_0] + methanesulfonate [extracellular_0] -> ADP [cytosol_0] + Phosphate [cytosol_0] + H+ [cytosol_0] + methanesulfonate [cytosol_0]. methanesulfonate transport via ABC system, encoded by (Achromobacter_insuavis_AXX-A.fna_assembly.RAST.CDS.4173 or Achromobacter_insuavis_AXX-A.fna_assembly.RAST.CDS.2472 or Achromobacter_insuavis_AXX-A.fna_assembly.RAST.CDS.6208 or Achromobacter_insuavis_AXX-A.fna_assembly.RAST.CDS.5183 or Achromobacter_insuavis_AXX-A.fna_assembly.RAST.CDS.4216) and (Achromobacter_insuavis_AXX-A.fna_assembly.RAST.CDS.5182 or Achromobacter_insuavis_AXX-A.fna_assembly.RAST.CDS.4172 or Achromobacter_insuavis_AXX-A.fna_assembly.RAST.CDS.2467 or Achromobacter_insuavis_AXX-A.fna_assembly.RAST.CDS.657 or Achromobacter_insuavis_AXX-A.fna_assembly.RAST.CDS.5181) and (Achromobacter_insuavis_AXX-A.fna_assembly.RAST.CDS.5180 or Achromobacter_insuavis_AXX-A.fna_assembly.RAST.CDS.2465).
- H2O [cytosol_0] + ATP [cytosol_0] + Ala-Gln [extracellular_0] -> ADP [cytosol_0] + Phosphate [cytosol_0] + H+ [cytosol_0] + Ala-Gln [cytosol_0]. oligopeptide transporting ATPase (EC 3.6.3.23, 3.A.1.5.-), encoded by (Achromobacter_insuavis_AXX-A.fna_assembly.RAST.CDS.5053 or Achromobacter_insuavis_AXX-A.fna_assembly.RAST.CDS.440 or Achromobacter_insuavis_AXX-A.fna_assembly.RAST.CDS.3286 or Achromobacter_insuavis_AXX-A.fna_assembly.RAST.CDS.4385 or Achromobacter_insuavis_AXX-A.fna_assembly.RAST.CDS.2104 or Achromobacter_insuavis_AXX-A.fna_assembly.RAST.CDS.5162 or Achromobacter_insuavis_AXX-A.fna_assembly.RAST.CDS.6258) or (Achromobacter_insuavis_AXX-A.fna_assembly.RAST.CDS.5389 or Achromobacter_insuavis_AXX-A.fna_assembly.RAST.CDS.4116 or Achromobacter_insuavis_AXX-A.fna_assembly.RAST.CDS.5164) or (Achromobacter_insuavis_AXX-A.fna_assembly.RAST.CDS.4384 or Achromobacter_insuavis_AXX-A.fna_assembly.RAST.CDS.2103 or Achromobacter_insuavis_AXX-A.fna_assembly.RAST.CDS.439 or Achromobacter_insuavis_AXX-A.fna_assembly.RAST.CDS.2548 or Achromobacter_insuavis_AXX-A.fna_assembly.RAST.CDS.5054 or Achromobacter_insuavis_AXX-A.fna_assembly.RAST.CDS.2454 or Achromobacter_insuavis_AXX-A.fna_assembly.RAST.CDS.3162 or Achromobacter_insuavis_AXX-A.fna_assembly.RAST.CDS.3287) or (Achromobacter_insuavis_AXX-A.fna_assembly.RAST.CDS.1362 or Achromobacter_insuavis_AXX-A.fna_assembly.RAST.CDS.3290 or Achromobacter_insuavis_AXX-A.fna_assembly.RAST.CDS.2551 or Achromobacter_insuavis_AXX-A.fna_assembly.RAST.CDS.220 or Achromobacter_insuavis_AXX-A.fna_assembly.RAST.CDS.2555 or Achromobacter_insuavis_AXX-A.fna_assembly.RAST.CDS.6181 or Achromobacter_insuavis_AXX-A.fna_assembly.RAST.CDS.3401) or (Achromobacter_insuavis_AXX-A.fna_assembly.RAST.CDS.6256 or Achromobacter_insuavis_AXX-A.fna_assembly.RAST.CDS.4377 or Achromobacter_insuavis_AXX-A.fna_assembly.RAST.CDS.4118 or Achromobacter_insuavis_AXX-A.fna_assembly.RAST.CDS.5722 or Achromobacter_insuavis_AXX-A.fna_assembly.RAST.CDS.5166 or Achromobacter_insuavis_AXX-A.fna_assembly.RAST.CDS.1143 or Achromobacter_insuavis_AXX-A.fna_assembly.RAST.CDS.3404 or Achromobacter_insuavis_AXX-A.fna_assembly.RAST.CDS.441 or Achromobacter_insuavis_AXX-A.fna_assembly.RAST.CDS.2100 or Achromobacter_insuavis_AXX-A.fna_assembly.RAST.CDS.5391).
- H+ [extracellular_0] + Uracil [extracellular_0] <-> H+ [cytosol_0] + Uracil [cytosol_0]. Uracil permease (EC 2.A.40.-.-), encoded by (Achromobacter_insuavis_AXX-A.fna_assembly.RAST.CDS.2428 or Achromobacter_insuavis_AXX-A.fna_assembly.RAST.CDS.5786) or Achromobacter_insuavis_AXX-A.fna_assembly.RAST.CDS.640.
- H2O [cytosol_0] + ATP [cytosol_0] + L-Glutamine [extracellular_0] -> ADP [cytosol_0] + Phosphate [cytosol_0] + L-Glutamine [cytosol_0] + H+ [cytosol_0]. ATP phosphohydrolase polar amino acid importing (EC 3.6.3.21, 7.4.2.1), encoded by Achromobacter_insuavis_AXX-A.fna_assembly.RAST.CDS.2650 and (Achromobacter_insuavis_AXX-A.fna_assembly.RAST.CDS.2651 or Achromobacter_insuavis_AXX-A.fna_assembly.RAST.CDS.464) and (Achromobacter_insuavis_AXX-A.fna_assembly.RAST.CDS.4837 or Achromobacter_insuavis_AXX-A.fna_assembly.RAST.CDS.5423).
- H+ [extracellular_0] + L-Glutamine [extracellular_0] <-> H+ [cytosol_0] + L-Glutamine [cytosol_0]. L-glutamine reversible transport via proton symport, encoded by unknown gene.
- H2O [cytosol_0] + ATP [cytosol_0] + met-L-ala-L [extracellular_0] -> ADP [cytosol_0] + Phosphate [cytosol_0] + H+ [cytosol_0] + met-L-ala-L [cytosol_0]. Dipeptide transport via ABC system (met-ala) (EC 3.A.1.5.-), encoded by (Achromobacter_insuavis_AXX-A.fna_assembly.RAST.CDS.5053 or Achromobacter_insuavis_AXX-A.fna_assembly.RAST.CDS.440 or Achromobacter_insuavis_AXX-A.fna_assembly.RAST.CDS.4385 or Achromobacter_insuavis_AXX-A.fna_assembly.RAST.CDS.3286 or Achromobacter_insuavis_AXX-A.fna_assembly.RAST.CDS.2104 or Achromobacter_insuavis_AXX-A.fna_assembly.RAST.CDS.6258 or Achromobacter_insuavis_AXX-A.fna_assembly.RAST.CDS.5162) or (Achromobacter_insuavis_AXX-A.fna_assembly.RAST.CDS.5164 or Achromobacter_insuavis_AXX-A.fna_assembly.RAST.CDS.4116 or Achromobacter_insuavis_AXX-A.fna_assembly.RAST.CDS.5389) or (Achromobacter_insuavis_AXX-A.fna_assembly.RAST.CDS.439 or Achromobacter_insuavis_AXX-A.fna_assembly.RAST.CDS.2103 or Achromobacter_insuavis_AXX-A.fna_assembly.RAST.CDS.4384 or Achromobacter_insuavis_AXX-A.fna_assembly.RAST.CDS.2548 or Achromobacter_insuavis_AXX-A.fna_assembly.RAST.CDS.3287 or Achromobacter_insuavis_AXX-A.fna_assembly.RAST.CDS.5054 or Achromobacter_insuavis_AXX-A.fna_assembly.RAST.CDS.3162 or Achromobacter_insuavis_AXX-A.fna_assembly.RAST.CDS.2454) or (Achromobacter_insuavis_AXX-A.fna_assembly.RAST.CDS.3290 or Achromobacter_insuavis_AXX-A.fna_assembly.RAST.CDS.1362 or Achromobacter_insuavis_AXX-A.fna_assembly.RAST.CDS.2555 or Achromobacter_insuavis_AXX-A.fna_assembly.RAST.CDS.3401 or Achromobacter_insuavis_AXX-A.fna_assembly.RAST.CDS.6181 or Achromobacter_insuavis_AXX-A.fna_assembly.RAST.CDS.2551 or Achromobacter_insuavis_AXX-A.fna_assembly.RAST.CDS.220) or (Achromobacter_insuavis_AXX-A.fna_assembly.RAST.CDS.2100 or Achromobacter_insuavis_AXX-A.fna_assembly.RAST.CDS.3404 or Achromobacter_insuavis_AXX-A.fna_assembly.RAST.CDS.441 or Achromobacter_insuavis_AXX-A.fna_assembly.RAST.CDS.5391 or Achromobacter_insuavis_AXX-A.fna_assembly.RAST.CDS.1143 or Achromobacter_insuavis_AXX-A.fna_assembly.RAST.CDS.5722 or Achromobacter_insuavis_AXX-A.fna_assembly.RAST.CDS.4118 or Achromobacter_insuavis_AXX-A.fna_assembly.RAST.CDS.5166 or Achromobacter_insuavis_AXX-A.fna_assembly.RAST.CDS.4377 or Achromobacter_insuavis_AXX-A.fna_assembly.RAST.CDS.6256).
- H2O [cytosol_0] + ATP [cytosol_0] + L-Valine [extracellular_0] -> ADP [cytosol_0] + Phosphate [cytosol_0] + H+ [cytosol_0] + L-Valine [cytosol_0]. nonpolar amino acid transporting ATPase (EC 3.6.3.22), encoded by (Achromobacter_insuavis_AXX-A.fna_assembly.RAST.CDS.2800 or Achromobacter_insuavis_AXX-A.fna_assembly.RAST.CDS.3479 or Achromobacter_insuavis_AXX-A.fna_assembly.RAST.CDS.1578 or Achromobacter_insuavis_AXX-A.fna_assembly.RAST.CDS.1788 or Achromobacter_insuavis_AXX-A.fna_assembly.RAST.CDS.1277 or Achromobacter_insuavis_AXX-A.fna_assembly.RAST.CDS.1616 or Achromobacter_insuavis_AXX-A.fna_assembly.RAST.CDS.3826 or Achromobacter_insuavis_AXX-A.fna_assembly.RAST.CDS.2709 or Achromobacter_insuavis_AXX-A.fna_assembly.RAST.CDS.4827 or Achromobacter_insuavis_AXX-A.fna_assembly.RAST.CDS.174 or Achromobacter_insuavis_AXX-A.fna_assembly.RAST.CDS.1798 or Achromobacter_insuavis_AXX-A.fna_assembly.RAST.CDS.3144 or Achromobacter_insuavis_AXX-A.fna_assembly.RAST.CDS.4911 or Achromobacter_insuavis_AXX-A.fna_assembly.RAST.CDS.4912 or Achromobacter_insuavis_AXX-A.fna_assembly.RAST.CDS.5904 or Achromobacter_insuavis_AXX-A.fna_assembly.RAST.CDS.2586 or Achromobacter_insuavis_AXX-A.fna_assembly.RAST.CDS.6070 or Achromobacter_insuavis_AXX-A.fna_assembly.RAST.CDS.2001 or Achromobacter_insuavis_AXX-A.fna_assembly.RAST.CDS.3487 or Achromobacter_insuavis_AXX-A.fna_assembly.RAST.CDS.2907) or (Achromobacter_insuavis_AXX-A.fna_assembly.RAST.CDS.4895 or Achromobacter_insuavis_AXX-A.fna_assembly.RAST.CDS.4823 or Achromobacter_insuavis_AXX-A.fna_assembly.RAST.CDS.1785 or Achromobacter_insuavis_AXX-A.fna_assembly.RAST.CDS.4907) or (Achromobacter_insuavis_AXX-A.fna_assembly.RAST.CDS.1614 or Achromobacter_insuavis_AXX-A.fna_assembly.RAST.CDS.6072 or Achromobacter_insuavis_AXX-A.fna_assembly.RAST.CDS.1576 or Achromobacter_insuavis_AXX-A.fna_assembly.RAST.CDS.2584 or Achromobacter_insuavis_AXX-A.fna_assembly.RAST.CDS.1275 or Achromobacter_insuavis_AXX-A.fna_assembly.RAST.CDS.4825 or Achromobacter_insuavis_AXX-A.fna_assembly.RAST.CDS.2904 or Achromobacter_insuavis_AXX-A.fna_assembly.RAST.CDS.2798 or Achromobacter_insuavis_AXX-A.fna_assembly.RAST.CDS.2003 or Achromobacter_insuavis_AXX-A.fna_assembly.RAST.CDS.2707 or Achromobacter_insuavis_AXX-A.fna_assembly.RAST.CDS.1796 or Achromobacter_insuavis_AXX-A.fna_assembly.RAST.CDS.3827 or Achromobacter_insuavis_AXX-A.fna_assembly.RAST.CDS.3484 or Achromobacter_insuavis_AXX-A.fna_assembly.RAST.CDS.5906 or Achromobacter_insuavis_AXX-A.fna_assembly.RAST.CDS.4909) or (Achromobacter_insuavis_AXX-A.fna_assembly.RAST.CDS.551 or Achromobacter_insuavis_AXX-A.fna_assembly.RAST.CDS.173 or Achromobacter_insuavis_AXX-A.fna_assembly.RAST.CDS.2908 or Achromobacter_insuavis_AXX-A.fna_assembly.RAST.CDS.1787 or Achromobacter_insuavis_AXX-A.fna_assembly.RAST.CDS.1794 or Achromobacter_insuavis_AXX-A.fna_assembly.RAST.CDS.3825 or Achromobacter_insuavis_AXX-A.fna_assembly.RAST.CDS.4826 or Achromobacter_insuavis_AXX-A.fna_assembly.RAST.CDS.1577 or Achromobacter_insuavis_AXX-A.fna_assembly.RAST.CDS.6071 or Achromobacter_insuavis_AXX-A.fna_assembly.RAST.CDS.2799 or Achromobacter_insuavis_AXX-A.fna_assembly.RAST.CDS.1615 or Achromobacter_insuavis_AXX-A.fna_assembly.RAST.CDS.3488 or Achromobacter_insuavis_AXX-A.fna_assembly.RAST.CDS.5908 or Achromobacter_insuavis_AXX-A.fna_assembly.RAST.CDS.4910) or (Achromobacter_insuavis_AXX-A.fna_assembly.RAST.CDS.3146 or Achromobacter_insuavis_AXX-A.fna_assembly.RAST.CDS.1795 or Achromobacter_insuavis_AXX-A.fna_assembly.RAST.CDS.1786 or Achromobacter_insuavis_AXX-A.fna_assembly.RAST.CDS.3485 or Achromobacter_insuavis_AXX-A.fna_assembly.RAST.CDS.2905 or Achromobacter_insuavis_AXX-A.fna_assembly.RAST.CDS.2583 or Achromobacter_insuavis_AXX-A.fna_assembly.RAST.CDS.4824 or Achromobacter_insuavis_AXX-A.fna_assembly.RAST.CDS.2706 or Achromobacter_insuavis_AXX-A.fna_assembly.RAST.CDS.6073 or Achromobacter_insuavis_AXX-A.fna_assembly.RAST.CDS.4908 or Achromobacter_insuavis_AXX-A.fna_assembly.RAST.CDS.5907 or Achromobacter_insuavis_AXX-A.fna_assembly.RAST.CDS.2797 or Achromobacter_insuavis_AXX-A.fna_assembly.RAST.CDS.2002 or Achromobacter_insuavis_AXX-A.fna_assembly.RAST.CDS.172 or Achromobacter_insuavis_AXX-A.fna_assembly.RAST.CDS.3477 or Achromobacter_insuavis_AXX-A.fna_assembly.RAST.CDS.1613 or Achromobacter_insuavis_AXX-A.fna_assembly.RAST.CDS.1274 or Achromobacter_insuavis_AXX-A.fna_assembly.RAST.CDS.1575).
- H+ [extracellular_0] + L-Valine [extracellular_0] <-> H+ [cytosol_0] + L-Valine [cytosol_0]. L-valine transport in via proton symport, encoded by unknown gene.
- H2O [cytosol_0] + ATP [cytosol_0] + gly-asn-L [extracellular_0] -> ADP [cytosol_0] + Phosphate [cytosol_0] + H+ [cytosol_0] + gly-asn-L [cytosol_0]. Dipeptide transport via ABC system (gly-asn) (EC 3.A.1.5.-), encoded by (Achromobacter_insuavis_AXX-A.fna_assembly.RAST.CDS.4385 or Achromobacter_insuavis_AXX-A.fna_assembly.RAST.CDS.3286 or Achromobacter_insuavis_AXX-A.fna_assembly.RAST.CDS.5053 or Achromobacter_insuavis_AXX-A.fna_assembly.RAST.CDS.440 or Achromobacter_insuavis_AXX-A.fna_assembly.RAST.CDS.6258 or Achromobacter_insuavis_AXX-A.fna_assembly.RAST.CDS.5162 or Achromobacter_insuavis_AXX-A.fna_assembly.RAST.CDS.2104) or (Achromobacter_insuavis_AXX-A.fna_assembly.RAST.CDS.4116 or Achromobacter_insuavis_AXX-A.fna_assembly.RAST.CDS.5164 or Achromobacter_insuavis_AXX-A.fna_assembly.RAST.CDS.5389) or (Achromobacter_insuavis_AXX-A.fna_assembly.RAST.CDS.3287 or Achromobacter_insuavis_AXX-A.fna_assembly.RAST.CDS.5054 or Achromobacter_insuavis_AXX-A.fna_assembly.RAST.CDS.3162 or Achromobacter_insuavis_AXX-A.fna_assembly.RAST.CDS.2454 or Achromobacter_insuavis_AXX-A.fna_assembly.RAST.CDS.2103 or Achromobacter_insuavis_AXX-A.fna_assembly.RAST.CDS.439 or Achromobacter_insuavis_AXX-A.fna_assembly.RAST.CDS.4384 or Achromobacter_insuavis_AXX-A.fna_assembly.RAST.CDS.2548) or (Achromobacter_insuavis_AXX-A.fna_assembly.RAST.CDS.2551 or Achromobacter_insuavis_AXX-A.fna_assembly.RAST.CDS.220 or Achromobacter_insuavis_AXX-A.fna_assembly.RAST.CDS.2555 or Achromobacter_insuavis_AXX-A.fna_assembly.RAST.CDS.3401 or Achromobacter_insuavis_AXX-A.fna_assembly.RAST.CDS.6181 or Achromobacter_insuavis_AXX-A.fna_assembly.RAST.CDS.1362 or Achromobacter_insuavis_AXX-A.fna_assembly.RAST.CDS.3290) or (Achromobacter_insuavis_AXX-A.fna_assembly.RAST.CDS.6256 or Achromobacter_insuavis_AXX-A.fna_assembly.RAST.CDS.4377 or Achromobacter_insuavis_AXX-A.fna_assembly.RAST.CDS.4118 or Achromobacter_insuavis_AXX-A.fna_assembly.RAST.CDS.5722 or Achromobacter_insuavis_AXX-A.fna_assembly.RAST.CDS.5166 or Achromobacter_insuavis_AXX-A.fna_assembly.RAST.CDS.1143 or Achromobacter_insuavis_AXX-A.fna_assembly.RAST.CDS.3404 or Achromobacter_insuavis_AXX-A.fna_assembly.RAST.CDS.441 or Achromobacter_insuavis_AXX-A.fna_assembly.RAST.CDS.2100 or Achromobacter_insuavis_AXX-A.fna_assembly.RAST.CDS.5391).
- H+ [extracellular_0] + ocdca [extracellular_0] <-> H+ [cytosol_0] + ocdca [cytosol_0]. Octadecanoate transport via proton symport, encoded by Achromobacter_insuavis_AXX-A.fna_assembly.RAST.CDS.258.
- K+ [extracellular_0] -> K+ [cytosol_0]. Potassium uptake (EC 1.A.1.-.-), encoded by Achromobacter_insuavis_AXX-A.fna_assembly.RAST.CDS.91 or Achromobacter_insuavis_AXX-A.fna_assembly.RAST.CDS.581.
- H2O [cytosol_0] + ATP [cytosol_0] + Ala-His [extracellular_0] -> ADP [cytosol_0] + Phosphate [cytosol_0] + H+ [cytosol_0] + Ala-His [cytosol_0]. oligopeptide transporting ATPase (EC 3.6.3.23, 3.A.1.5.-), encoded by (Achromobacter_insuavis_AXX-A.fna_assembly.RAST.CDS.440 or Achromobacter_insuavis_AXX-A.fna_assembly.RAST.CDS.5053 or Achromobacter_insuavis_AXX-A.fna_assembly.RAST.CDS.4385 or Achromobacter_insuavis_AXX-A.fna_assembly.RAST.CDS.3286 or Achromobacter_insuavis_AXX-A.fna_assembly.RAST.CDS.2104 or Achromobacter_insuavis_AXX-A.fna_assembly.RAST.CDS.5162 or Achromobacter_insuavis_AXX-A.fna_assembly.RAST.CDS.6258) or (Achromobacter_insuavis_AXX-A.fna_assembly.RAST.CDS.4116 or Achromobacter_insuavis_AXX-A.fna_assembly.RAST.CDS.5164 or Achromobacter_insuavis_AXX-A.fna_assembly.RAST.CDS.5389) or (Achromobacter_insuavis_AXX-A.fna_assembly.RAST.CDS.3287 or Achromobacter_insuavis_AXX-A.fna_assembly.RAST.CDS.5054 or Achromobacter_insuavis_AXX-A.fna_assembly.RAST.CDS.3162 or Achromobacter_insuavis_AXX-A.fna_assembly.RAST.CDS.2454 or Achromobacter_insuavis_AXX-A.fna_assembly.RAST.CDS.439 or Achromobacter_insuavis_AXX-A.fna_assembly.RAST.CDS.2103 or Achromobacter_insuavis_AXX-A.fna_assembly.RAST.CDS.4384 or Achromobacter_insuavis_AXX-A.fna_assembly.RAST.CDS.2548) or (Achromobacter_insuavis_AXX-A.fna_assembly.RAST.CDS.6181 or Achromobacter_insuavis_AXX-A.fna_assembly.RAST.CDS.3401 or Achromobacter_insuavis_AXX-A.fna_assembly.RAST.CDS.2555 or Achromobacter_insuavis_AXX-A.fna_assembly.RAST.CDS.220 or Achromobacter_insuavis_AXX-A.fna_assembly.RAST.CDS.2551 or Achromobacter_insuavis_AXX-A.fna_assembly.RAST.CDS.3290 or Achromobacter_insuavis_AXX-A.fna_assembly.RAST.CDS.1362) or (Achromobacter_insuavis_AXX-A.fna_assembly.RAST.CDS.6256 or Achromobacter_insuavis_AXX-A.fna_assembly.RAST.CDS.4377 or Achromobacter_insuavis_AXX-A.fna_assembly.RAST.CDS.4118 or Achromobacter_insuavis_AXX-A.fna_assembly.RAST.CDS.5722 or Achromobacter_insuavis_AXX-A.fna_assembly.RAST.CDS.5166 or Achromobacter_insuavis_AXX-A.fna_assembly.RAST.CDS.1143 or Achromobacter_insuavis_AXX-A.fna_assembly.RAST.CDS.3404 or Achromobacter_insuavis_AXX-A.fna_assembly.RAST.CDS.441 or Achromobacter_insuavis_AXX-A.fna_assembly.RAST.CDS.2100 or Achromobacter_insuavis_AXX-A.fna_assembly.RAST.CDS.5391).
- L-Phenylalanine [extracellular_0] + H+ [extracellular_0] <-> L-Phenylalanine [cytosol_0] + H+ [cytosol_0]. PHEt6 (EC 2.A.3.1.-), encoded by Achromobacter_insuavis_AXX-A.fna_assembly.RAST.CDS.947.
- H2O [cytosol_0] + ATP [cytosol_0] + D-Glucose [extracellular_0] -> ADP [cytosol_0] + Phosphate [cytosol_0] + D-Glucose [cytosol_0] + H+ [cytosol_0]. D-Glucose-ABC transport (EC 7.5.2.-), encoded by Achromobacter_insuavis_AXX-A.fna_assembly.RAST.CDS.2267.
- H2O [cytosol_0] + D-Glucose [cytosol_0] + Ubiquinone-8 [extracellular_0] -> H+ [cytosol_0] + GLCN [cytosol_0] + Ubiquinol-8 [extracellular_0]. Glucose dehydrogenase (ubiquinone-8 as acceptor), encoded by Achromobacter_insuavis_AXX-A.fna_assembly.RAST.CDS.4918.
- L-Arginine [extracellular_0] + H+ [extracellular_0] <-> H+ [cytosol_0] + L-Arginine [cytosol_0]. ARGt2, encoded by unknown gene.
- Niacin [extracellular_0] <-> Niacin [cytosol_0]. Nicotinate transport Plasma membrane, encoded by unknown gene.
- H+ [extracellular_0] + L-Asparagine [extracellular_0] <-> L-Asparagine [cytosol_0] + H+ [cytosol_0]. L-asparagine transport in via proton symport, encoded by unknown gene.
- H+ [extracellular_0] + L-Alanine [extracellular_0] <-> H+ [cytosol_0] + L-Alanine [cytosol_0]. L-alanine transport in via proton symport, encoded by unknown gene.
- H+ [extracellular_0] + L-Threonine [extracellular_0] <-> H+ [cytosol_0] + L-Threonine [cytosol_0]. THRt2, encoded by unknown gene.
- L-Tyrosine [extracellular_0] + H+ [extracellular_0] <-> H+ [cytosol_0] + L-Tyrosine [cytosol_0]. TYRt6 (EC 2.A.3.1.-), encoded by unknown gene.
- L-Histidine [extracellular_0] + H+ [extracellular_0] <-> L-Histidine [cytosol_0] + H+ [cytosol_0]. HISt2, encoded by unknown gene.
- Glycine [extracellular_0] + H+ [extracellular_0] <-> Glycine [cytosol_0] + H+ [cytosol_0]. glycine transport in/out via proton symport (EC 2.A.3.1.-), encoded by unknown gene.
- Riboflavin [extracellular_0] + H+ [extracellular_0] <-> H+ [cytosol_0] + Riboflavin [cytosol_0]. riboflavin transport in via proton symport, encoded by unknown gene.
- L-Tryptophan [extracellular_0] + H+ [extracellular_0] <-> L-Tryptophan [cytosol_0] + H+ [cytosol_0]. L-tryptophan transport in via proton symport (EC 2.A.3.1.-), encoded by unknown gene.
- H+ [extracellular_0] + L-Serine [extracellular_0] <-> H+ [cytosol_0] + L-Serine [cytosol_0]. SERt2 (EC 2.A.42.-.-), encoded by unknown gene.
- H+ [extracellular_0] + S-Adenosyl-L-methionine [extracellular_0] <-> S-Adenosyl-L-methionine [cytosol_0] + H+ [cytosol_0]. S adenosylmethionine permease SAM3, encoded by unknown gene.
- PAN [extracellular_0] + H+ [extracellular_0] <-> PAN [cytosol_0] + H+ [cytosol_0]. Pantothenate reversible transport via proton symport, encoded by unknown gene.
- L-Cysteine [extracellular_0] + H+ [extracellular_0] <-> L-Cysteine [cytosol_0] + H+ [cytosol_0]. L-cysteine reversible transport via proton symport, encoded by unknown gene.
- ATP [cytosol_0] + Heme [extracellular_0] + H2O [cytosol_0] <-> H+ [cytosol_0] + Heme [cytosol_0] + ADP [cytosol_0] + Phosphate [cytosol_0]. Heme transport via ABC system, encoded by unknown gene.
- Pyridoxal [extracellular_0] <-> Pyridoxal [cytosol_0]. Pyridoxal transport, encoded by unknown gene.
- Folate [extracellular_0] + H+ [extracellular_0] <-> Folate [cytosol_0] + H+ [cytosol_0]. folate transport via proton simport, encoded by unknown gene.
- H2O [cytosol_0] + ATP [cytosol_0] + Cu2+ [cytosol_0] -> ADP [cytosol_0] + Phosphate [cytosol_0] + Cu2+ [extracellular_0] + H+ [cytosol_0]. Copper transporting ATPase (EC 3.6.3.-, 3.6.3.4, 3.A.3.-.-), encoded by Achromobacter_insuavis_AXX-A.fna_assembly.RAST.CDS.4795 or Achromobacter_insuavis_AXX-A.fna_assembly.RAST.CDS.298 or Achromobacter_insuavis_AXX-A.fna_assembly.RAST.CDS.4409 or Achromobacter_insuavis_AXX-A.fna_assembly.RAST.CDS.479.
- H2O [cytosol_0] + ATP [cytosol_0] + Cu2+ [extracellular_0] -> ADP [cytosol_0] + Phosphate [cytosol_0] + Cu2+ [cytosol_0] + H+ [cytosol_0]. Copper transport via ABC system, encoded by Achromobacter_insuavis_AXX-A.fna_assembly.RAST.CDS.479 or Achromobacter_insuavis_AXX-A.fna_assembly.RAST.CDS.4409 or Achromobacter_insuavis_AXX-A.fna_assembly.RAST.CDS.298 or Achromobacter_insuavis_AXX-A.fna_assembly.RAST.CDS.4795.
- H2O [cytosol_0] + ATP [cytosol_0] + Zn2+ [extracellular_0] -> ADP [cytosol_0] + Phosphate [cytosol_0] + Zn2+ [cytosol_0] + H+ [cytosol_0]. zinc transport via ABC system (EC 3.A.1.15.-, 7.2.2.s), encoded by Achromobacter_insuavis_AXX-A.fna_assembly.RAST.CDS.1860 and Achromobacter_insuavis_AXX-A.fna_assembly.RAST.CDS.1858 and Achromobacter_insuavis_AXX-A.fna_assembly.RAST.CDS.1859.
- Zn2+ [cytosol_0] + H+ [extracellular_0] + K+ [extracellular_0] <-> Zn2+ [extracellular_0] + H+ [cytosol_0] + K+ [cytosol_0]. ZN2t4, encoded by Achromobacter_insuavis_AXX-A.fna_assembly.RAST.CDS.1122 or Achromobacter_insuavis_AXX-A.fna_assembly.RAST.CDS.3655.
- H2O [cytosol_0] + ATP [cytosol_0] + Spermidine [extracellular_0] -> ADP [cytosol_0] + Phosphate [cytosol_0] + H+ [cytosol_0] + Spermidine [cytosol_0]. spermidine transport via ABC system (EC 3.6.3.31), encoded by Achromobacter_insuavis_AXX-A.fna_assembly.RAST.CDS.3945 and Achromobacter_insuavis_AXX-A.fna_assembly.RAST.CDS.3943 and Achromobacter_insuavis_AXX-A.fna_assembly.RAST.CDS.594 and Achromobacter_insuavis_AXX-A.fna_assembly.RAST.CDS.593 and Achromobacter_insuavis_AXX-A.fna_assembly.RAST.CDS.3944 and Achromobacter_insuavis_AXX-A.fna_assembly.RAST.CDS.591 and (Achromobacter_insuavis_AXX-A.fna_assembly.RAST.CDS.2073 or Achromobacter_insuavis_AXX-A.fna_assembly.RAST.CDS.4809 or Achromobacter_insuavis_AXX-A.fna_assembly.RAST.CDS.592).
- Spermidine [cytosol_0] + H+ [extracellular_0] <-> H+ [cytosol_0] + Spermidine [extracellular_0]. spermidine transport in via proton antiport, encoded by unknown gene.
- H2O [cytosol_0] + ATP [cytosol_0] + Mg [extracellular_0] -> ADP [cytosol_0] + Phosphate [cytosol_0] + H+ [cytosol_0] + Mg [cytosol_0]. Mg2 plus importing ATPase (EC 3.6.3.2, 7.2.2.m), encoded by unknown gene.
- Mg [cytosol_0] <-> Mg [extracellular_0]. magnesium transport in/out via permease (no H+) (EC 1.A.35.-.-), encoded by Achromobacter_insuavis_AXX-A.fna_assembly.RAST.CDS.222 or Achromobacter_insuavis_AXX-A.fna_assembly.RAST.CDS.6263.
- L-Lysine [extracellular_0] + H+ [extracellular_0] <-> L-Lysine [cytosol_0] + H+ [cytosol_0]. L-lysine reversible transport via proton symport, encoded by Achromobacter_insuavis_AXX-A.fna_assembly.RAST.CDS.4853 or Achromobacter_insuavis_AXX-A.fna_assembly.RAST.CDS.4685.
- L-Lysine [cytosol_0] + H+ [extracellular_0] -> L-Lysine [extracellular_0] + H+ [cytosol_0]. L lysine transport out via proton antiport reversible, encoded by Achromobacter_insuavis_AXX-A.fna_assembly.RAST.CDS.2914 or Achromobacter_insuavis_AXX-A.fna_assembly.RAST.CDS.403 or Achromobacter_insuavis_AXX-A.fna_assembly.RAST.CDS.621 or Achromobacter_insuavis_AXX-A.fna_assembly.RAST.CDS.5094 or Achromobacter_insuavis_AXX-A.fna_assembly.RAST.CDS.1782.
- L-Proline [cytosol_0] <-> L-Proline [extracellular_0]. EX_pro_L_e, encoded by Achromobacter_insuavis_AXX-A.fna_assembly.RAST.CDS.623.
- H2O [cytosol_0] + ATP [cytosol_0] + L-Proline [extracellular_0] -> ADP [cytosol_0] + Phosphate [cytosol_0] + H+ [cytosol_0] + L-Proline [cytosol_0]. nonpolar amino acid transporting ATPase (EC 3.6.3.22), encoded by Achromobacter_insuavis_AXX-A.fna_assembly.RAST.CDS.540 or Achromobacter_insuavis_AXX-A.fna_assembly.RAST.CDS.542.
- H+ [extracellular_0] + L-Proline [extracellular_0] -> H+ [cytosol_0] + L-Proline [cytosol_0]. L-proline transport in via proton symport, encoded by Achromobacter_insuavis_AXX-A.fna_assembly.RAST.CDS.623.
- H2O [cytosol_0] + ATP [cytosol_0] + D-Ribose [extracellular_0] -> ADP [cytosol_0] + Phosphate [cytosol_0] + H+ [cytosol_0] + D-Ribose [cytosol_0]. monosaccharide transporting ATPase (EC 3.6.3.17), encoded by (Achromobacter_insuavis_AXX-A.fna_assembly.RAST.CDS.1520 or Achromobacter_insuavis_AXX-A.fna_assembly.RAST.CDS.535 or Achromobacter_insuavis_AXX-A.fna_assembly.RAST.CDS.5600) and Achromobacter_insuavis_AXX-A.fna_assembly.RAST.CDS.5599.
- H2O [cytosol_0] + ATP [cytosol_0] + D-Ribose [cytosol_0] -> ADP [cytosol_0] + Phosphate [cytosol_0] + H+ [cytosol_0] + D-Ribose [extracellular_0]. D-ribose transport out via ABC system (EC 3.A.1.2.-), encoded by (Achromobacter_insuavis_AXX-A.fna_assembly.RAST.CDS.535 or Achromobacter_insuavis_AXX-A.fna_assembly.RAST.CDS.1520 or Achromobacter_insuavis_AXX-A.fna_assembly.RAST.CDS.5600) and Achromobacter_insuavis_AXX-A.fna_assembly.RAST.CDS.5599.